One subsystem of The Consensus Genome-Scale Metabolic Model of Yeast (hongzhonglu/digital_cell_course), a genome-scale metabolic model of Saccharomyces cerevisiae S288C: 21 reactions and 11 genes.

1. 2-aceto-2-hydroxybutanoate synthase, EC 2.2.1.6
   2-oxobutanoate + H+ + pyruvate → (S)-2-acetyl-2-hydroxybutanoate + CO2  (mitochondrion)
   Genes: (ILV6 [YCL009C] and ILV2 [YMR108W]) or ILV2 [YMR108W]
   Evidence: PMID 8972574

2. ketol-acid reductoisomerase (2-aceto-2-hydroxybutanoate), EC 1.1.1.86
   (S)-2-acetyl-2-hydroxybutanoate + H+ + NADPH → (2R,3R)-2,3-dihydroxy-3-methylpentanoate + NADP(+)  (mitochondrion)
   Genes: ILV5 [YLR355C]
   Evidence: PMID 3027658

3. dihydroxy-acid dehydratase (2,3-dihydroxy-3-methylpentanoate), EC 4.2.1.9
   (2R,3R)-2,3-dihydroxy-3-methylpentanoate → (S)-3-methyl-2-oxopentanoate + H2O  (mitochondrion)
   Genes: ILV3 [YJR016C]
   Evidence: PMID 14576278

4. isoleucine transaminase, EC 2.6.1.42
   2-oxoglutarate + L-isoleucine ⇌ (S)-3-methyl-2-oxopentanoate + L-glutamate  (mitochondrion)
   Genes: BAT1 [YHR208W]
   Evidence: PMID 8798704

5. leucine transaminase, EC 2.6.1.42
   2-oxoglutarate + L-leucine ⇌ 4-methyl-2-oxopentanoate + L-glutamate  (mitochondrion)
   Genes: BAT1 [YHR208W]
   Evidence: PMID 8798704

6. valine transaminase, mitochondiral, EC 2.6.1.42
   2-oxoglutarate + L-valine ⇌ 3-methyl-2-oxobutanoate + L-glutamate  (mitochondrion)
   Genes: BAT1 [YHR208W]
   Evidence: PMID 9748245

7. 2-isopropylmalate synthase, EC 2.3.3.13
   3-methyl-2-oxobutanoate + acetyl-CoA + H2O → 2-isopropylmalate + CoA + H+  (mitochondrion)
   Genes: LEU4 [YNL104C]
   Evidence: PMID 6090272

8. 2-oxo-4-methyl-3-carboxypentanoate decarboxylation, EC 2.6.1.42
   (2S)-2-isopropyl-3-oxosuccinate + H+ → 4-methyl-2-oxopentanoate + CO2  (mitochondrion)

9. 3-isopropylmalate dehydratase, EC 4.2.1.33
   (2R,3S)-3-isopropylmalate ⇌ 2-isopropylmaleic acid + H2O  (cytoplasm)
   Genes: LEU1 [YGL009C]
   Evidence: PMID 3071717

10. 2-isopropylmalate hydratase, EC 4.2.1.33
   2-isopropylmaleic acid + H2O ⇌ 2-isopropylmalate  (cytoplasm)
   Genes: LEU1 [YGL009C]
   Evidence: PMID 3071717

11. 3-isopropylmalate dehydrogenase, EC 1.1.1.85
   (2R,3S)-3-isopropylmalate + NAD → (2S)-2-isopropyl-3-oxosuccinate + H+ + NADH  (cytoplasm)
   Genes: LEU2 [YCL018W]
   Evidence: PMID 6297759

12. 2-oxo-4-methyl-3-carboxypentanoate decarboxylation, EC 2.6.1.42
   (2S)-2-isopropyl-3-oxosuccinate + H+ → 4-methyl-2-oxopentanoate + CO2  (cytoplasm)

13. leucine transaminase, EC 2.6.1.42
   2-oxoglutarate + L-leucine ⇌ 4-methyl-2-oxopentanoate + L-glutamate  (cytoplasm)
   Genes: BAT2 [YJR148W]
   Evidence: PMID 9748245

14. isoleucine transaminase, EC 2.6.1.42
   2-oxoglutarate + L-isoleucine ⇌ (S)-3-methyl-2-oxopentanoate + L-glutamate  (cytoplasm)
   Genes: BAT2 [YJR148W]
   Evidence: PMID 8798704

15. valine transaminase, EC 2.6.1.42
   2-oxoglutarate + L-valine ⇌ 3-methyl-2-oxobutanoate + L-glutamate  (cytoplasm)
   Genes: BAT2 [YJR148W]
   Evidence: PMID 9748245

16. 2-isopropylmalate synthase, EC 2.3.3.13
   3-methyl-2-oxobutanoate + acetyl-CoA + H2O → 2-isopropylmalate + CoA + H+  (cytoplasm)
   Genes: LEU4 [YNL104C] or LEU9 [YOR108W]
   Evidence: PMID 6090272

17. acetolactate synthase, EC 2.2.1.6
   H+ + 2 pyruvate → 2-acetyllactic acid + CO2  (mitochondrion)
   Genes: (ILV6 [YCL009C] and ILV2 [YMR108W]) or ILV2 [YMR108W]
   Evidence: PMID 8972574

18. acetohydroxy acid isomeroreductase, EC 1.1.1.86
   2-acetyllactic acid + H+ + NADPH → (R)-2,3-dihydroxy-3-methylbutanoate + NADP(+)  (mitochondrion)
   Genes: ILV5 [YLR355C]
   Evidence: PMID 8972574

19. dihydroxy-acid dehydratase (2,3-dihydroxy-3-methylbutanoate), EC 4.2.1.9
   (R)-2,3-dihydroxy-3-methylbutanoate → 3-methyl-2-oxobutanoate + H2O  (mitochondrion)
   Genes: ILV3 [YJR016C]
   Evidence: PMID 14576278

20. (S)-Methylmalonate semialdehyde:NAD+ oxidoreductase, EC 1.2.1.3
   H2O + NAD + (S)-Methylmalonate semialdehyde ⇌ 2 H+ + NADH + Methylmalonate  (cytoplasm)
   Genes: HFD1 [YMR110C]
   Note: added after new annotation (PR #142)

21. (2R,3S)-3-methylmalate:NAD+ oxidoreductase, EC 1.1.1.-, 1.1.1.85
   NAD + (2R,3S)-3-methylmalate → 2-oxobutanoate + CO2 + NADH  (cytoplasm)
   Note: metabolites observed in metabolomics data (PR #156)

Subsystem: Valine, leucine and isoleucine metabolism